1196172.3 (emmamglass/PATHGENN): Monoterpenoid biosynthesis
Organism: Listeria monocytogenes serotype 4b str. 02-1289
3 reactions and 1 gene.
The model file names no subsystems; reactions are grouped by the subsystem or pathway that their identifiers have in BiGG, VMH, KEGG or MetaCyc, so a group may be only a fragment of its pathway.

1. (-)-Limonene,NADPH:oxygen oxidoreductase (6-hydroxylating), EC 1.14.13.48
   Limonene + NADPH + O2 + H+ → (-)-trans-Carveol + H2O + NADP  (cytosol)
   Genes: ag:AAC25032

2. Carveol Dehydrogenase, EC 1.1.1.243
   NADP + (-)-trans-Carveol ⇌ Carvol + NADPH + H+  (cytosol)
   Genes: ag:AAC25032

3. (-)-Limonene,NADPH:oxygen oxidoreductase (7-hydroxylating), EC 1.14.13.49
   NADPH + O2 + H+ + Limonene → Perillyl alcohol + H2O + NADP  (cytosol)
   Genes: ag:AAC25032